One subsystem of AGORA2 Acinetobacter baumannii NIPH 67, a genome-scale metabolic model of Acinetobacter baumannii NIPH 67, version 2.01: 14 reactions and 22 genes.

reaction | equation | compartment | EC | gene rule | PMID
3,4-dihydroxyphenylacetate 2,3-dioxygenase | (3,4-dihydroxyphenyl)acetate + O2 -> 5-Carboxymethyl-2-hydroxymuconate semialdehyde + proton | cytosol | 1.13.11.15 | F917_RS12660 | -
4 carboxy 2 hydroxymuconate 6 semialdehyde dehydrogenase | 5-Carboxymethyl-2-hydroxymuconate semialdehyde + Water + Nicotinamide adenine dinucleotide -> 5-Carboxymethyl-2-hydroxymuconate + 2 proton + Nicotinamide adenine dinucleotide - reduced | cytosol | 1.1.1.312 | F917_RS12655 | -
5 carboxymethyl 2 hydroxymuconate delta isomerase | 5-Carboxymethyl-2-hydroxymuconate <-> 5-Carboxy-2-oxohept-3-enedioate | cytosol | 5.3.3.10 | F917_RS10870 or F917_RS12665 | -
5 carboxy 2 oxohept 3 enedioate decarboxylation | 5-Carboxy-2-oxohept-3-enedioate + proton -> 2-Hydroxyhepta-2-4-dienedioate + Carbon dioxide | cytosol | 4.1.1.68 | F917_RS12645 or F917_RS12650 | -
2-hydroxyhepta-2,4-diene-1,7-dioate isomerase | 2-Hydroxyhepta-2-4-dienedioate <-> 2-Oxohept-3-ene-1,7-dioate | cytosol | 4.1.1.68 | F917_RS12645 or F917_RS12650 | -
2-oxo-hept-3-ene-1,7-dioate hydratase | 2-Oxohept-3-ene-1,7-dioate + Water -> 2,4-Dihydroxyhept-2-enedioate | cytosol | 4.2.1.- | F917_RS12670 | -
Arogenate dehydrogenase (NAD+) | L-Arogenate + Nicotinamide adenine dinucleotide <-> Carbon dioxide + Nicotinamide adenine dinucleotide - reduced + L-tyrosine | cytosol | 1.3.1.43 | 1217627.3.1115_23.peg | -
Tyrosine Transaminase | 2-Oxoglutarate + L-tyrosine <-> 3-(4-hydroxyphenyl)pyruvate + L-glutamate | cytosol | 2.6.1.1, 2.6.1.5, 2.6.1.57, 2.6.1.9 | 1217627.3.104_21.peg or 1217627.3.1095_21.peg or 1217627.3.1387_21.peg or 1217627.3.1708_21.peg or 1217627.3.2189_21.peg or 1217627.3.2204_21.peg or 1217627.3.3059_20.peg or 1217627.3.3439_21.peg or 1217627.3.3563_16.peg or 1217627.3.42_21.peg or 1217627.3.890_21.peg | -
4-Hydroxyphenylpyruvate:Oxygen Oxidoreductase | 3-(4-hydroxyphenyl)pyruvate + O2 -> Carbon dioxide + homogentisate | cytosol | 1.13.11.27 | F917_RS04565 | -
indolepyruvate ferredoxin oxidoreductase (hydroxyphenylpyvurate) | 3-(4-hydroxyphenyl)pyruvate + Coenzyme A + Oxidized ferredoxin + proton <-> Carbon dioxide + Reduced ferredoxin + 4-Hydroxyphenylacetyl-CoA | cytosol | 1.2.7.8 | - | -
phenylacetate-CoA ligase (hydroxyphenylacetate) | 4-hydroxyphenylacetate + ATP + Coenzyme A <-> AMP + 4-Hydroxyphenylacetyl-CoA + Diphosphate | cytosol | 6.2.1.- | - | -
prephenate dehydrogenase | Nicotinamide adenine dinucleotide + Prephenate -> 3-(4-hydroxyphenyl)pyruvate + Carbon dioxide + Nicotinamide adenine dinucleotide - reduced | cytosol | 1.3.1.12 | 1217627.3.1115_23.peg | -
PrephenateNADP+ oxidoreductase(decarboxylating) | Nicotinamide adenine dinucleotide phosphate + Prephenate -> 3-(4-hydroxyphenyl)pyruvate + Carbon dioxide + Nicotinamide adenine dinucleotide phosphate - reduced | cytosol | 1.3.1.13 | F917_RS09890 | -
Tyramine:Oxygen Oxidoreductase (Deaminating) (Flavin-Containing) (Cytosol) | Water + O2 + Tyramine -> (4-hydroxyphenyl)acetaldehyde + Hydrogen peroxide + Ammonium | cytosol | 1.4.3.21, 1.4.3.4, 1.4.9.2, 1.4.99.4 | F917_RS11980 | -

Genes: F917_RS04565, F917_RS12655, F917_RS12645, F917_RS12650, F917_RS10870, F917_RS12665, F917_RS12660, 1217627.3.1115_23.peg, F917_RS12670, F917_RS09890, F917_RS11980, 1217627.3.104_21.peg, 1217627.3.1095_21.peg, 1217627.3.1387_21.peg, 1217627.3.1708_21.peg, 1217627.3.2189_21.peg, 1217627.3.2204_21.peg, 1217627.3.3059_20.peg, 1217627.3.3439_21.peg, 1217627.3.3563_16.peg, 1217627.3.42_21.peg, 1217627.3.890_21.peg

Subsystem: Tyrosine metabolism